One subsystem of BiGGr 2861806_3, a genome-scale metabolic model of Escherichia coli O141:H4 (genome 2861806.3): 9 reactions and 34 genes.
The model file names no subsystems; reactions are grouped by the subsystem or pathway that their identifiers have in BiGG, VMH, KEGG or MetaCyc, so a group may be only a fragment of its pathway.

- acetate + ATP(4-) ⇌ acetyl phosphate(2-) + ADP(3-) in the cytosol. acetate kinase (EC 2.7.2.1, 2.7.2.15), encoded by KGFGGBIC_01517 or KGFGGBIC_02057 or KGFGGBIC_00574. Rhea 11352.
- acetyl-CoA(4-) + phosphate ⇌ acetyl phosphate(2-) + coenzyme A(4-) in the cytosol. phosphotransacetylase (EC 2.3.1.8), encoded by KGFGGBIC_01516 or KGFGGBIC_01381. Rhea 19521.
- acetaldehyde + coenzyme A(4-) + NAD(1-) ⇌ acetyl-CoA(4-) + hydron + NADH(2-) in the cytosol. acetaldehyde dehydrogenase (acetylating) (EC 1.2.1.10), encoded by KGFGGBIC_03735 or KGFGGBIC_02762. Rhea 23288.
- ethanol + NAD(1-) ⇌ acetaldehyde + hydron + NADH(2-) in the cytosol. alcohol dehydrogenase (ethanol) (EC 1.1.1.1, 1.1.1.71), encoded by KGFGGBIC_02762 or KGFGGBIC_02436. Rhea 25290.
- hydron + oxaloacetate(2-) → CO2 + pyruvate in the cytosol. oxaloacetate decarboxylase (EC 1.1.1.38, 1.1.1.40, 4.1.1.3), encoded by KGFGGBIC_02056. Rhea 15641.
- coenzyme A(4-) + pyruvate → acetyl-CoA(4-) + formate in the cytosol. pyruvate formate lyase (EC 2.3.1.54), encoded by (KGFGGBIC_03142 and KGFGGBIC_03141) or (KGFGGBIC_03142 and KGFGGBIC_00575) or (KGFGGBIC_04614 and KGFGGBIC_04613) or (KGFGGBIC_03142 and KGFGGBIC_03141 and KGFGGBIC_01257). Rhea 11844.
- formate + hydron → CO2 + dihydrogen in the cytosol. Formate-hydrogen lyase, encoded by (KGFGGBIC_04479 and KGFGGBIC_01348 and KGFGGBIC_01350 and KGFGGBIC_01352 and KGFGGBIC_01355 and KGFGGBIC_01354 and KGFGGBIC_01351 and KGFGGBIC_01347 and KGFGGBIC_01349 and KGFGGBIC_01353 and KGFGGBIC_01356) or (KGFGGBIC_04479 and KGFGGBIC_01002 and KGFGGBIC_01001 and KGFGGBIC_01000 and KGFGGBIC_01004 and KGFGGBIC_01003 and KGFGGBIC_01005). Rhea 27610. Closed in the default model.
- (R)-lactate + NAD(1-) ⇌ hydron + NADH(2-) + pyruvate in the cytosol. D-lactate dehydrogenase (EC 1.1.1.28), encoded by KGFGGBIC_02532. Rhea 16369.
- acetate + ATP(4-) + coenzyme A(4-) → acetyl-CoA(4-) + adenosine 5'-monophosphate(2-) + diphosphate(3-) in the cytosol. acetyl-CoA synthetase (EC 6.2.1.1), encoded by KGFGGBIC_04490. Rhea 23176.

Genes: KGFGGBIC_03735, KGFGGBIC_02762, KGFGGBIC_04490, KGFGGBIC_03142, KGFGGBIC_03141, KGFGGBIC_00575, KGFGGBIC_04614, KGFGGBIC_04613, KGFGGBIC_01257, KGFGGBIC_01516, KGFGGBIC_01381, KGFGGBIC_01517, KGFGGBIC_02057, KGFGGBIC_00574, KGFGGBIC_02436, KGFGGBIC_02056, KGFGGBIC_04479, KGFGGBIC_01348, KGFGGBIC_01350, KGFGGBIC_01352, KGFGGBIC_01355, KGFGGBIC_01354, KGFGGBIC_01351, KGFGGBIC_01347, KGFGGBIC_01349, KGFGGBIC_01353, KGFGGBIC_01356, KGFGGBIC_01002, KGFGGBIC_01001, KGFGGBIC_01000, KGFGGBIC_01004, KGFGGBIC_01003, KGFGGBIC_01005, KGFGGBIC_02532

Subsystem: Pyruvate metabolism